Biosynthesis of siderophore group nonribosomal peptides in Corynebacterium pseudotuberculosis 258
Subsystem of Path2Models BMID000000142636, a genome-scale metabolic model of Corynebacterium pseudotuberculosis 258. It holds 1 reaction and 1 gene.
The model assigns no subsystems; reactions are grouped by the KEGG pathway of their KEGG reaction, so a group may be only a fragment of its pathway. Arrows are two-way because the pipeline did not curate directions.

- chorismate(2-) <-> isochorismate(2-) in the intracellular. chorismate hydroxymutase (EC 5.4.4.2, 5.4.99.6), encoded by Cp258_0908. KEGG R01717.